Butanoate metabolism in Lacticaseibacillus paracasei
Subsystem of Lactobacillus paracasei strain Lpc-37 (Tjmoutinho/Lactobacillus), a genome-scale metabolic model of Lacticaseibacillus paracasei. It holds 3 reactions and 3 genes.
The model file names no subsystems; reactions are grouped by the subsystem or pathway that their identifiers have in BiGG, VMH, KEGG or MetaCyc, so a group may be only a fragment of its pathway.

- ACTN <=> (S)-Acetoin in the cytosol. (R)-Acetoin racemase (EC 5.1.2.4), encoded by 1597_._137_._peg_._519.
- NADH + H+ + Butanal <=> NAD + n-Butanol in the cytosol. rxn02527 (EC 1.1.1.-), encoded by 1597_._137_._peg_._987.
- ATP + CoA + Acetoacetate => PPi + AMP + H+ + Acetoacetyl-CoA in the cytosol. Acetoacetate:CoA ligase (AMP-forming) (EC 6.2.1.16), encoded by 1597_._137_._peg_._1324.

Genes: 1597_._137_._peg_._519, 1597_._137_._peg_._987, 1597_._137_._peg_._1324